One subsystem of 2702.505 (emmamglass/bacterialvaginosis_interactions), a genome-scale metabolic model of Gardnerella vaginalis: 8 reactions and 6 genes.
The model file names no subsystems; reactions are grouped by the subsystem or pathway that their identifiers have in BiGG, VMH, KEGG or MetaCyc, so a group may be only a fragment of its pathway.
The model names genes by KEGG entries, such as thu:AC731_011185. These are probably homologs, not this organism's own genes.

reaction | equation | compartment | EC | gene rule | PMID
Udp-N-Acetylmuramoyl-L-Alanyl-D-Glutamyl-L-Lysine:Alanyl-D-Alanine Ligase (Adp-Forming) | UDP-N-acetylmuramoyl-L-alanyl-D-glutamyl-L-lysine + ATP + Ala-Ala <-> UDP-N-acetylmuramoyl-L-alanyl-D-glutamyl-L-lysyl-D-alanyl-D-alanine + ADP + Phosphate + H+ | cytosol | 6.3.2.10 | thu:AC731_011185 or gvg:HMPREF0421_20470 | -
Undecaprenyl-diphosphate phosphohydrolase | Bactoprenyl diphosphate + H2O -> Phosphate + 2 H+ + Undecaprenylphosphate | cytosol | 3.6.1.27 | lje:BUE77_02575 | -
Udpmurac(Oyl-L-Ala-D-Gamma-Glu-L-Lys-D-Ala-D-Ala):Undecaprenyl-Phosphate Phospho-N-Acetylmuramoyl-Pentapeptide-Transferase | UDPMurAc(oyl-L-Ala-D-gamma-Glu-L-Lys-D-Ala-D-Ala) + Undecaprenylphosphate <-> MurAc(oyl-L-Ala-D-gamma-Glu-L-Lys-D-Ala-D-Ala)-diphospho- undecaprenol + UMP | cytosol | 2.7.8.13 | gvh:HMPREF9231_1086 | -
Udp-N-Acetylmuramoyl-L-Alanyl-Gamma-D-Glutamyl-Meso-2,6-Diaminopimeloyl-D-Alanyl-D-Alanine:Undecaprenyl-Phosphate Phospho-N-Acetylmuramoyl-Pentapeptide-Transferase | Undecaprenylphosphate + UDP-N-acetylmuramoyl-L-alanyl-D-glutamyl-6-carboxy-L-lysyl-D-alanyl- D-alanine <-> UMP + Undecaprenyl-diphospho-N-acetylmuramoyl-L-alanyl-D-glutamyl-meso-2-6-diaminopimeloyl-D-alanyl-D-alanine | cytosol | 2.7.8.13 | gvh:HMPREF9231_1086 | -
Udp-N-Acetyl-D-Glucosamine:Undecaprenyl-Diphospho-N-Acetylmuramoyl-L-Alanyl-Gamma-D-Glutamyl-Meso-2,6-Diaminopimeloyl-D-Alanyl-D-Alanine 4-Beta-N-Acetylglucosaminlytransferase | Undecaprenyl-diphospho-N-acetylmuramoyl-L-alanyl-D-glutamyl-meso-2-6-diaminopimeloyl-D-alanyl-D-alanine + UDP-N-acetylglucosamine <-> Undecaprenyl-diphospho-N-acetylmuramoyl--N-acetylglucosamine-L-ala-D-glu-meso-2-6-diaminopimeloyl-D-ala-D-ala + UDP | cytosol | 2.4.1.227 | lxy:O159_16300 or gvh:HMPREF9231_1083 | -
Udp-N-Acetyl-D-Glucosamine:N-Acetyl-Alpha-D-Muramyl(Oyl-L-Ala-Gamma-D-Glu-L-Lys-D-Ala-D-Ala)-Diphosphoundecaprenol 4-Beta-N-Acetylglucosaminlytransferase | MurAc(oyl-L-Ala-D-gamma-Glu-L-Lys-D-Ala-D-Ala)-diphospho- undecaprenol + UDP-N-acetylglucosamine <-> Undecaprenyl-diphospho-N-acetylmuramoyl-(N-acetylglucosamine)-L-alanyl-gamma-D-glutamyl-L-lysyl-D-alanyl-D-alanine + UDP | cytosol | 2.4.1.227 | lxy:O159_16300 or gvh:HMPREF9231_1083 | -
UDP-N-acetylmuramoyl-L-alanyl-D-glutamate:L-lysine ligase | L-Lysine + ATP + UDP-N-acetylmuramoyl-L-alanyl-D-glutamate -> UDP-N-acetylmuramoyl-L-alanyl-gamma-D-glutamyl-L-lysine + ADP + Phosphate + H+ | cytosol | 6.3.2.7 | - | -
UDP-N-acetylmuramoyl-L-alanyl-D-glutamyl-L-lysine:alanyl-D-alanine | UDP-N-acetylmuramoyl-L-alanyl-gamma-D-glutamyl-L-lysine + ATP + Ala-Ala -> UDPMurAc(oyl-L-Ala-D-gamma-Glu-L-Lys-D-Ala-D-Ala) + ADP + Phosphate + H+ | cytosol | 6.3.2.10 | - | -

Subsystem: Peptidoglycan biosynthesis